AGORA2 Bacillus cereus LCT BC244: Cell wall biosynthesis
Organism: Bacillus cereus LCT BC244
81 reactions and 59 genes.

1. dTDP-4-amino-4,6-dideoxy-D-glucose ammonia-lyase(dTDP-3-oxo-4,6-dideoxy-D-glucose-forming) (ADDGAL)
   dTDP-4-amino-4,6-dideoxy-D-galactose ⇌ dTDP-3-oxo-4,6-dideoxy-D-glucose + Ammonium  (cytosol)
   Genes: WP_000960339.1 or UWI_RS0119740

2. R07384 (CDPEAS)
   CMP + 2 H+ + Plasmenylethanolamine ⇌ 1-Alkenyl-2-acylglycerol + CDP-ethanolamine(1-)  (cytosol)
   Genes: WP_000893058.1 or UWI_RS0105600

3. Plasmenylethanolamine ethanolamine phosphohydrolase (PLASMETHAPH)
   H2O + Plasmenylethanolamine ⇌ 1-Alkenyl-2-acylglycerol + O-phosphonatoethanaminium(1-)  (cytosol)
   Genes: WP_000731014.1

4. CDP-glycerol polyglycerophosphate glycerophosphotransferase (CDPGLYCGPT)
   N-Acetyl-beta-D-mannosaminyl-1,4-N-acetyl-D- glucosaminyldiphosphoundecaprenol + 45 CDPglycerol ⇌ 45 CMP + 45 H+ + Prenol-45n teichoic acid  (cytosol)

5. D-alanine-polyphosphoribitol ligase (ALAPGPL)
   45 D-alanine + 45 ATP + Prenol-45n teichoic acid → 45 AMP + 45 H2O + 45 Diphosphate + Prenol-45n teichoic acid-alanine substituted  (cytosol)
   Genes: UWI_RS0117335 and UWI_RS0117340 and (UWI_RS0117345 or WP_000807310.1) and (UWI_RS0110635 or UWI_RS0117350)

6. Teichoic acid D-alanine substituted export (TECAAE)
   Peptidoglycan polymer (n-1 subunits) + Prenol-45n teichoic acid-alanine substituted ⇌ glycerol teichoic acid (n=45), linked, D-ala substituted + Undecaprenyl phosphate  (cytosol)

7. UDP-N-acetylglucosamine:undecaprenylphosphate N-acetylglucosamine -1-phosphate transferase (ACGAMT), EC 2.7.8.33
   UDP-N-acetyl-alpha-D-glucosamine(2-) + Undecaprenyl phosphate → UMP + Undecaprenyl diphospho N-acetyl-glucosamine  (cytosol)
   Genes: UWI_RS0122555

8. Minor teichoic acid synthesis (n=30) (TECA4S)
   H2O + 30 UDP-N-acetyl-D-galactosamine(2-) + 30 UDPglucose ⇌ minor teichoic acid (acetylgalactosamine glucose phosphate, n=30) + 30 UDP + 30 UMP  (cytosol)

9. phospho-N-acetylmuramoyl-pentapeptide-transferase (gamma-glutamate) (PAPPT2), EC 2.7.8.13
   UDP-N-acetylmuramoyl-L-alanyl-gamma-D-glutamyl-L-lysyl-D-alanyl-D-alanine + Undecaprenyl phosphate → Undecaprenyl-diphospho-N-acetylmuramoyl-L-alanyl-gamma-D-glutamyl-L-lysyl-D-alanyl-D-alanine + UMP  (cytosol)
   Genes: UWI_RS0105600 or WP_000893058.1

10. UDP-N-acetylglucosamine-N-acetylmuramyl-(pentapeptide)pyrophosphoryl-undecaprenol N-acetylglucosamine transferase (UAGPT2), EC 2.4.1.227
   Undecaprenyl-diphospho-N-acetylmuramoyl-L-alanyl-gamma-D-glutamyl-L-lysyl-D-alanyl-D-alanine + UDP-N-acetyl-alpha-D-glucosamine(2-) → H+ + Undecaprenyl-diphospho-N-acetylmuramoyl-(N-acetylglucosamine)-L-alanyl-gamma-D-glutamyl-L-lysyl-D-alanyl-D-alanine + UDP  (cytosol)
   Genes: UWI_RS0103835 or UWI_RS0105615 or WP_000724755.1 or WP_001035068.1 or WP_001265415.1 or UWI_RS0106465

11. glutamine synthetase (uaaGgla) (GLNSP2), EC 6.3.1.2
   ATP + Ammonium + Undecaprenyl-diphospho-N-acetylmuramoyl-(N-acetylglucosamine)-L-alanyl-gamma-D-glutamyl-L-lysyl-D-alanyl-D-alanine → ADP + H+ + phosphate + Undecaprenyl-diphospho-N-acetylmuramoyl-(N-acetylglucosamine)-L-alanyl-D-isoglutaminyl-L-lysyl-D-alanyl-D-alanine  (cytosol)
   Genes: UWI_RS0106715

12. phospho-N-acetylmuramoyl-pentapeptide-transferase (meso-2,6-diaminopimelate) (PAPPT3), EC 2.7.8.13
   Undecaprenyl phosphate + UDP-N-acetylmuramoyl-L-alanyl-D-glutamyl-meso-2,6-diaminopimeloyl-D-alanyl-D-alanine → Undecaprenyl-diphospho-N-acetylmuramoyl-L-alanyl-D-glutamyl-meso-2,6-diaminopimeloyl-D-alanyl-D-alanine + UMP  (cytosol)
   Genes: WP_000893058.1 or UWI_RS0105600

13. UDP-N-acetylglucosamine-N-acetylmuramyl-(pentapeptide)pyrophosphoryl-undecaprenol N-acetylglucosamine transferase (UAGPT3), EC 2.4.1.227
   UDP-N-acetyl-alpha-D-glucosamine(2-) + Undecaprenyl-diphospho-N-acetylmuramoyl-L-alanyl-D-glutamyl-meso-2,6-diaminopimeloyl-D-alanyl-D-alanine → H+ + Undecaprenyl-diphospho-N-acetylmuramoyl-(N-acetylglucosamine)-L-ala-D-glu-meso-2,6-diaminopimeloyl-D-ala-D-ala + UDP  (cytosol)
   Genes: UWI_RS0106465 or WP_001035068.1 or WP_001265415.1 or WP_000724755.1 or UWI_RS0103835 or UWI_RS0105615

14. glutamine synthetase (uaagmda) (GLNSP3), EC 6.3.1.2
   ATP + Ammonium + Undecaprenyl-diphospho-N-acetylmuramoyl-(N-acetylglucosamine)-L-ala-D-glu-meso-2,6-diaminopimeloyl-D-ala-D-ala → ADP + H+ + phosphate + Undecaprenyl-diphospho-N-acetylmuramoyl-(N-acetylglucosamine)-L-alanyl-D-glutaminyl-meso-2,6-diaminopimeloyl-D-alanyl-D-alanine  (cytosol)
   Genes: UWI_RS0106715

15. Peptidoglycan subunit synthesis (PEPGLY)
   Peptidoglycan polymer (n-1 subunits) + H+ + Undecaprenyl-diphospho-N-acetylmuramoyl-(N-acetylglucosamine)-L-ala-D-glu-meso-2,6-diaminopimeloyl-D-ala-D-ala → Peptidoglycan polymer (n subunits) + CO2 + Undecaprenyl diphosphate  (cytosol)
   Genes: UWI_RS0121665 or UWI_RS0116925 or UWI_RS0112940 or UWI_RS0116445 or UWI_RS0118930

16. undecaprenyl-diphosphatase (UDCPDP), EC 3.6.1.27
   H2O + Undecaprenyl diphosphate → H+ + phosphate + Undecaprenyl phosphate  (cytosol)
   Genes: WP_000010577.1 or UWI_RS0111340 or WP_001104979.1 or WP_000796248.1 or UWI_RS0117275 or WP_001104267.1 or UWI_RS0126525

17. Teichoic acid glucose substituted export (TECAGE)
   Peptidoglycan polymer (n-1 subunits) + Prenol-45n teichoic acid-glucose substituted ⇌ glycerol teichoic acid (n=45), linked, glucose substituted + Undecaprenyl phosphate  (cytosol)

18. Teichoic acid unsubstituted export (TECAUE)
   Peptidoglycan polymer (n-1 subunits) + Prenol-45n teichoic acid ⇌ glycerol teichoic acid (n=45), linked, unsubstituted + Undecaprenyl phosphate  (cytosol)

19. Polyglycerol-phosphate alpha-glucosyltransferase (PGPGT)
   Prenol-45n teichoic acid + 45 UDPglucose ⇌ 45 H+ + Prenol-45n teichoic acid-glucose substituted + 45 UDP  (cytosol)
   Genes: UWI_RS0121440

20. Ethanolamine ammonia-lyase (ETHAAL), EC 4.3.1.7
   Ethanolamine → Acetaldehyde + Ammonium  (cytosol)
   Genes: WP_000625677.1 or UWI_RS0124765

21. glucosamine-1-phosphate N-acetyltransferase (G1PACT), EC 2.3.1.157
   Acetyl-CoA + D-Glucosamine 1-phosphate → N-Acetyl-D-glucosamine 1-phosphate + CoA + H+  (cytosol)
   Genes: 1163722.3.4045_5_4.peg

22. glutamine synthetase (uaaAgld) (GLNSP1), EC 6.3.1.2
   ATP + Ammonium + Undecaprenyl-diphospho-N-acetylmuramoyl-(N-acetylglucosamine)-L-alanyl-D-glutamyl-L-lysyl-D-alanyl-D-alanine → ADP + H+ + phosphate + Undecaprenyl-diphospho-N-acetylmuramoyl-(N-acetylglucosamine)-L-alanyl-D-glutaminyl-L-lysyl-D-alanyl-D-alanine  (cytosol)
   Genes: UWI_RS0106715

23. Hexadecanoyl(palmitoyl)-glycerol-3-phosphate O-acyltransferase (HDG3PACT)
   Glycerol 3-phosphate + fa6coa,Iso-C16:0 CoA Isohexadecanoyl-CoA ⇌ 1-hexadecanoyl-sn-glycerol 3-phosphate + CoA  (cytosol)
   Genes: (WP_000258966.1 or WP_000610860.1) or (UWI_RS0105925 and UWI_RS0107260)

24. isoheptadecanoyl-UDP-glucosyltransferase (monoglucosyl) (IHDUDPMG)
   1,2-Diisoheptadecanoyl-sn-glycerol + UDPglucose ⇌ H+ + Monoglucosyl-1,2 diisoheptadecanoylglycerol + UDP  (cytosol)
   Genes: UWI_RS0125625

25. isoheptadecanoyl-UDP-glucosyltransferase (diglucosyl) (IHDUDPG)
   Monoglucosyl-1,2 diisoheptadecanoylglycerol + UDPglucose ⇌ Diglucosyl-1,2 diisoheptadecanoylglycerol + H+ + UDP  (cytosol)
   Genes: UWI_RS0125625

26. isoheptadecanoyl-lipoteichoic acid synthesis (n=24), linked, unsubstituted (TECA1SI17), EC 2.7.8.12
   24 CDPglycerol + Diglucosyl-1,2 diisoheptadecanoylglycerol ⇌ 24 CMP + 24 H+ + Isoheptadecanoyllipoteichoic acid (n=24), linked, unsubstituted  (cytosol)

27. Isoheptadecanoyl-lipoteichoic acid synthesis n=24 linked glucose substituted (TECA2SI17)
   Isoheptadecanoyllipoteichoic acid (n=24), linked, unsubstituted + 24 UDPglucose ⇌ 24 H+ + Isoheptadecanoyllipoteichoic acid (n=24), linked, glucose substituted + 24 UDP  (cytosol)
   Genes: UWI_RS0121440

28. Isoheptadecanoyl-lipoteichoic acid synthesis n=24 unlinked D-alanine substituted (TECA3SI17)
   24 D-alanine + 24 ATP + Isoheptadecanoyllipoteichoic acid (n=24), linked, unsubstituted → 24 AMP + 24 H2O + Isoheptadecanoyllipoteichoic acid (n=24), linked, D-alanine substituted + 24 Diphosphate  (cytosol)
   Genes: UWI_RS0117350 or UWI_RS0110635

29. isoheptadecanoyl-lipoteichoic acid synthesis (n=24), linked, N-acetylglucosamine substituted (TECA5SI17), EC 2.7.8.-
   Isoheptadecanoyllipoteichoic acid (n=24), linked, unsubstituted + 24 UDP-N-acetyl-alpha-D-glucosamine(2-) ⇌ 24 H+ + Isoheptadecanoyllipoteichoic acid (n=24), linked, N-acetyl-D-glucosamine + 24 UDP  (cytosol)
   Genes: UWI_RS0122555

30. isopentadecanoyl-UDP-glucosyltransferase (monoglucosyl) (IPDUDPMG)
   1,2-Diisopentadecanoyl-sn-glycerol + UDPglucose ⇌ H+ + Monoglucosyl-1,2 diisopentadecanoylglycerol + UDP  (cytosol)
   Genes: UWI_RS0125625

31. isopentadecanoyl-UDP-glucosyltransferase (diglucosyl) (IPDUDPG)
   Monoglucosyl-1,2 diisopentadecanoylglycerol + UDPglucose ⇌ Diglucosyl-1,2 diisopentadecanoylglycerol + H+ + UDP  (cytosol)
   Genes: UWI_RS0125625

32. isotetradecanoyl-UDP-glucosyltransferase (monoglucosyl) (ITDUDPMG)
   1,2-Diisotetradecanoyl-sn-glycerol + UDPglucose ⇌ H+ + Monoglucosyl-1,2 diisotetradecanoylglycerol + UDP  (cytosol)
   Genes: UWI_RS0125625

33. isotetradecanoyl-UDP-glucosyltransferase (diglucosyl) (ITDUDPG)
   Monoglucosyl-1,2 diisotetradecanoylglycerol + UDPglucose ⇌ Diglucosyl-1,2 diisotetradecanoylglycerol + H+ + UDP  (cytosol)
   Genes: UWI_RS0125625

34. isohexadecanoyl-UDP-glucosyltransferase (monoglucosyl) (IXDUDPMG)
   1,2-Diisohexadecanoyl-sn-glycerol + UDPglucose ⇌ H+ + Monoglucosyl-1,2 diisohexadecanoylglycerol + UDP  (cytosol)
   Genes: UWI_RS0125625

35. isohexadecanoyl-UDP-glucosyltransferase (diglucosyl) (IXDUDPG)
   Monoglucosyl-1,2 diisohexadecanoylglycerol + UDPglucose ⇌ Diglucosyl-1,2 diisohexadecanoylglycerol + H+ + UDP  (cytosol)
   Genes: UWI_RS0125625

36. Myristoyl-UDP-glucosyltransferase monoglucosyl (MUDPMGT)
   1,2-Diacyl-sn-glycerol (ditetradecanoyl, n-C14:0) + UDPglucose ⇌ H+ + Monoglucosyl-1,2 dimyristoylglycerol + UDP  (cytosol)
   Genes: UWI_RS0125625

37. Myristoyl-UDP-glucosyltransferase diglucosyl (MUDPDGT)
   Monoglucosyl-1,2 dimyristoylglycerol + UDPglucose ⇌ Diglucosyl-1,2 dimyristoylglycerol + H+ + UDP  (cytosol)
   Genes: UWI_RS0125625

38. dTDP-4-oxo-2,6-dideoxy-D-glucose 3,5-epimerase (ODDOGE)
   dTDP-4-oxo-2,6-dideoxy-D-glucose ⇌ dTDP-4-oxo-2,6-dideoxy-L-mannose  (cytosol)
   Genes: UWI_RS0122220

39. dTDP-4-oxo-2,6-dideoxy-L-glucose epimerase (ODOGE)
   dTDP-4-oxo-2,6-dideoxy-alpha-D-glucose ⇌ dTDP-4-oxo-2,6-dideoxy-L-glucose  (cytosol)
   Genes: UWI_RS0122220

40. phosphoglucosamine mutase (PGAMT), EC 5.4.2.10
   D-Glucosamine 1-phosphate ⇌ D-Glucosamine 6-phosphate  (cytosol)
   Genes: 1163722.3.4691_3.peg

41. Palmitoyl-UDP-glucosyltransferase monoglucosyl (PUDPMGT)
   1,2-Diacyl-sn-glycerol (dihexadecanoyl, n-C16:0) + UDPglucose ⇌ H+ + Monoglucosyl-1,2 dipalmitoylglycerol + UDP  (cytosol)
   Genes: UWI_RS0125625

42. Palmitoyl-UDP-glucosyltransferase diglucosyl (PUDPDGT)
   Monoglucosyl-1,2 dipalmitoylglycerol + UDPglucose ⇌ Diglucosyl-1,2 dipalmitoylglycerol + H+ + UDP  (cytosol)
   Genes: UWI_RS0125625

43. Stearoyl-glycerol-3-phosphate O-acyltransferase (SGAT)
   Glycerol 3-phosphate + Stearoyl-CoA (n-C18:0CoA) → 1-octadecanoyl-sn-glycerol 3-phosphate + CoA  (cytosol)
   Genes: (WP_000258966.1 or WP_000610860.1) or (UWI_RS0107260 and UWI_RS0105925)

44. Stearoyl-UDP-glucosyltransferase monoglucosyl (SUDPMGT)
   1,2-Diacyl-sn-glycerol (dioctadecanoyl, n-C18:0) + UDPglucose → H+ + Monoglucosyl-1,2 distearoylglycerol + UDP  (cytosol)
   Genes: UWI_RS0125625

45. Stearoyl-UDP-glucosyltransferase diglucosyl (SUDPDGT)
   Monoglucosyl-1,2 distearoylglycerol + UDPglucose → Diglucosyl-1,2 distearoylglycerol + H+ + UDP  (cytosol)
   Genes: UWI_RS0125625

46. stearoyl-lipoteichoic acid synthesis (n=24), linked, unsubstituted (TECA1S180), EC 2.7.8.12
   24 CDPglycerol + Diglucosyl-1,2 distearoylglycerol ⇌ 24 CMP + 24 H+ + Stearoyllipoteichoic acid (n=24), linked, unsubstituted  (cytosol)

47. Stearoyl-lipoteichoic acsd synthesis n=24 linked glucose substituted (TECA2S180)
   Stearoyllipoteichoic acid (n=24), linked, unsubstituted + 24 UDPglucose ⇌ 24 H+ + Stearoyllipoteichoic acid (n=24), linked, glucose substituted + 24 UDP  (cytosol)
   Genes: UWI_RS0121440

48. Stearoyl-lipoteichoic acid synthesis n=24 unlinked D-alanine substituted (TECA3S180)
   24 D-alanine + 24 ATP + Stearoyllipoteichoic acid (n=24), linked, unsubstituted → 24 AMP + 24 H2O + 24 Diphosphate + Stearoyllipoteichoic acid (n=24), linked, D-alanine substituted  (cytosol)
   Genes: UWI_RS0117350 or UWI_RS0110635

49. stearoyl-lipoteichoic acid synthesis (n=24), linked, N-acetylglucosamine substituted (TECA5S180), EC 2.7.8.-
   Stearoyllipoteichoic acid (n=24), linked, unsubstituted + 24 UDP-N-acetyl-alpha-D-glucosamine(2-) ⇌ 24 H+ + Stearoyllipoteichoic acid (n=24), linked, N-acetyl-D-glucosamine + 24 UDP  (cytosol)
   Genes: UWI_RS0122555

50. Tetradecanoyl-CoA(myristoyl)-glycerol-3-phosphate O-acyltransferase (TDG3PACT)
   Glycerol 3-phosphate + Tetradecanoyl-CoA (n-C14:0CoA) ⇌ 1-tetradecanoyl-sn-glycerol 3-phosphate + CoA  (cytosol)
   Genes: (WP_000610860.1 or WP_000258966.1) or (UWI_RS0105925 and UWI_RS0107260)

51. DTDP-4-Dehydrorhamnose 3, 5-Epimerase (TDPDRE), EC 5.1.3.13
   dTDP-4-dehydro-6-deoxy-alpha-D-glucose(2-) → dTDP-4-dehydro-6-deoxy-L-mannose(2-)  (cytosol)
   Genes: WP_000451992.1 or UWI_RS0118165

52. anteisoheptadecanoyl-lipoteichoic acid synthesis (n=24), linked, unsubstituted (TECA1SAI17), EC 2.7.8.12
   24 CDPglycerol + Diglucosyl-1,2 dianteisoheptadecanoylglycerol ⇌ Anteisoheptadecanoyllipoteichoic acid (n=24), linked, unsubstituted + 24 CMP + 24 H+  (cytosol)

53. Anteisoheptadecanoyl-lipoteichoic acid synthesis n=24 linked glucose substituted (TECA2SAI17)
   Anteisoheptadecanoyllipoteichoic acid (n=24), linked, unsubstituted + 24 UDPglucose ⇌ Anteisoheptadecanoyllipoteichoic acid (n=24), linked, glucose substituted + 24 H+ + 24 UDP  (cytosol)
   Genes: UWI_RS0121440

54. Anteisoheptadecanoyl-lipoteichoic acid synthesis n=24 unlinked D-alanine substituted (TECA3SAI17)
   Anteisoheptadecanoyllipoteichoic acid (n=24), linked, unsubstituted + 24 D-alanine + 24 ATP → Anteisoheptadecanoyllipoteichoic acid (n=24), linked, D-alanine substituted + 24 AMP + 24 H2O + 24 Diphosphate  (cytosol)
   Genes: UWI_RS0110635 or UWI_RS0117350

55. anteisoheptadecanoyl-lipoteichoic acid synthesis (n=24), linked, N-acetylglucosamine substituted (TECA5SAI17), EC 2.7.8.-
   Anteisoheptadecanoyllipoteichoic acid (n=24), linked, unsubstituted + 24 UDP-N-acetyl-alpha-D-glucosamine(2-) ⇌ Anteisoheptadecanoyllipoteichoic acid (n=24), linked, N-acetyl-D-glucosamine + 24 H+ + 24 UDP  (cytosol)
   Genes: UWI_RS0122555

56. Myristoyl-lipoteichoic acid synthesis n=24 linked glucose substituted (TECA2S140)
   Myristoyllipoteichoic acid (n=24), linked, unsubstituted + 24 UDPglucose ⇌ 24 H+ + Myristoyllipoteichoic acid (n=24), linked, glucose substituted + 24 UDP  (cytosol)
   Genes: UWI_RS0121440

57. Palmitoyl-lipoteichoic acid synthesis n=24 linked glucose substituted (TECA2S160)
   Palmitoyllipoteichoic acid (n=24), linked, unsubstituted + 24 UDPglucose ⇌ 24 H+ + Palmitoyllipoteichoic acid (n=24), linked, glucose substituted + 24 UDP  (cytosol)
   Genes: UWI_RS0121440

58. Anteisopentadecanoyl-lipoteichoic acid synthesis n=24 linked glucose substituted (TECA2SAI15)
   Anteisopentadecanoyllipoteichoic acid (n=24), linked, unsubstituted + 24 UDPglucose ⇌ Anteisopentadecanoyllipoteichoic acid (n=24), linked, glucose substituted + 24 H+ + 24 UDP  (cytosol)
   Genes: UWI_RS0121440

59. Isotetradecanoyl-lipoteichoic acid synthesis n=24 linked glucose substituted (TECA2SI14)
   Isotetradecanoyllipoteichoic acid (n=24), linked, unsubstituted + 24 UDPglucose ⇌ 24 H+ + Isotetradecanoyllipoteichoic acid (n=24), linked, glucose substituted + 24 UDP  (cytosol)
   Genes: UWI_RS0121440

60. Isopentadecanoyl-lipoteichoic acid synthesis n=24 linked glucose substituted (TECA2SI15)
   Isopentadecanoyllipoteichoic acid (n=24), linked, unsubstituted + 24 UDPglucose ⇌ 24 H+ + Isopentadecanoyllipoteichoic acid (n=24), linked, glucose substituted + 24 UDP  (cytosol)
   Genes: UWI_RS0121440

61. Isohexadecanoyl-lipoteichoic acid synthesis n=24 linked glucose substituted (TECA2SI16)
   Isohexadecanoyllipoteichoic acid (n=24), linked, unsubstituted + 24 UDPglucose ⇌ 24 H+ + Isohexadecanoyllipoteichoic acid (n=24), linked, glucose substituted + 24 UDP  (cytosol)
   Genes: UWI_RS0121440

62. Myristoyl-lipoteichoic acid synthesis n=24 unlinked D-alanine substituted (TECA3S140)
   24 D-alanine + 24 ATP + Myristoyllipoteichoic acid (n=24), linked, unsubstituted → 24 AMP + 24 H2O + Myristoyllipoteichoic acid (n=24), linked, D-alanine substituted + 24 Diphosphate  (cytosol)
   Genes: UWI_RS0110635 or UWI_RS0117350

63. Palmitoyl-lipoteichoic acid synthesis n=24 unlinked D-alanine substituted (TECA3S160)
   24 D-alanine + 24 ATP + Palmitoyllipoteichoic acid (n=24), linked, unsubstituted → 24 AMP + 24 H2O + Palmitoyllipoteichoic acid (n=24), linked, D-alanine substituted + 24 Diphosphate  (cytosol)
   Genes: UWI_RS0117350 or UWI_RS0110635

64. Anteisopentadecanoyl-lipoteichoic acid synthesis n=24 unlinked D-alanine substituted (TECA3SAI15)
   Anteisopentadecanoyllipoteichoic acid (n=24), linked, unsubstituted + 24 D-alanine + 24 ATP → Anteisopentadecanoyllipoteichoic acid (n=24), linked, D-alanine substituted + 24 AMP + 24 H2O + 24 Diphosphate  (cytosol)
   Genes: UWI_RS0110635 or UWI_RS0117350

65. Isotetradecanoyl-lipoteichoic acid synthesis n=24 unlinked D-alanine substituted (TECA3SI14)
   24 D-alanine + 24 ATP + Isotetradecanoyllipoteichoic acid (n=24), linked, unsubstituted → 24 AMP + 24 H2O + Isotetradecanoyllipoteichoic acid (n=24), linked, D-alanine substituted + 24 Diphosphate  (cytosol)
   Genes: UWI_RS0110635 or UWI_RS0117350

66. Isopentadecanoyl-lipoteichoic acid synthesis n=24 unlinked D-alanine substituted (TECA3SI15)
   24 D-alanine + 24 ATP + Isopentadecanoyllipoteichoic acid (n=24), linked, unsubstituted → 24 AMP + 24 H2O + Isopentadecanoyllipoteichoic acid (n=24), linked, D-alanine substituted + 24 Diphosphate  (cytosol)
   Genes: UWI_RS0117350 or UWI_RS0110635

67. Isohexadecanoyl-lipoteichoic acid synthesis n=24 unlinked D-alanine substituted (TECA3SI16)
   24 D-alanine + 24 ATP + Isohexadecanoyllipoteichoic acid (n=24), linked, unsubstituted → 24 AMP + 24 H2O + Isohexadecanoyllipoteichoic acid (n=24), linked, D-alanine substituted + 24 Diphosphate  (cytosol)
   Genes: UWI_RS0117350 or UWI_RS0110635

68. myristoyl-lipoteichoic acid synthesis (n=24), linked, N-acetylglucosamine substituted (TECA5S140), EC 2.7.8.-
   Myristoyllipoteichoic acid (n=24), linked, unsubstituted + 24 UDP-N-acetyl-alpha-D-glucosamine(2-) ⇌ 24 H+ + Myristoyllipoteichoic acid (n=24), linked, N-acetyl-D-glucosamine + 24 UDP  (cytosol)
   Genes: UWI_RS0122555

69. palmitoyl-lipoteichoic acid synthesis (n=24), linked, N-acetylglucosamine substituted (TECA5S160), EC 2.7.8.-
   Palmitoyllipoteichoic acid (n=24), linked, unsubstituted + 24 UDP-N-acetyl-alpha-D-glucosamine(2-) ⇌ 24 H+ + Palmitoyllipoteichoic acid (n=24), linked, N-acetyl-D-glucosamine + 24 UDP  (cytosol)
   Genes: UWI_RS0122555

70. anteisopentadecanoyl-lipoteichoic acid synthesis (n=24), linked, N-acetylglucosamine substituted (TECA5SAI15), EC 2.7.8.-
   Anteisopentadecanoyllipoteichoic acid (n=24), linked, unsubstituted + 24 UDP-N-acetyl-alpha-D-glucosamine(2-) ⇌ Anteisopentadecanoyllipoteichoic acid (n=24), linked, N-acetyl-D-glucosamine + 24 H+ + 24 UDP  (cytosol)
   Genes: UWI_RS0122555

71. isotetradecanoyl-lipoteichoic acid synthesis (n=24), linked, N-acetylglucosamine substituted (TECA5SI14), EC 2.7.8.-
   Isotetradecanoyllipoteichoic acid (n=24), linked, unsubstituted + 24 UDP-N-acetyl-alpha-D-glucosamine(2-) ⇌ 24 H+ + Isotetradecanoyllipoteichoic acid (n=24), linked, N-acetyl-D-glucosamine + 24 UDP  (cytosol)
   Genes: UWI_RS0122555

72. isopentadecanoyl-lipoteichoic acid synthesis (n=24), linked, N-acetylglucosamine substituted (TECA5SI15), EC 2.7.8.-
   Isopentadecanoyllipoteichoic acid (n=24), linked, unsubstituted + 24 UDP-N-acetyl-alpha-D-glucosamine(2-) ⇌ 24 H+ + Isopentadecanoyllipoteichoic acid (n=24), linked, N-acetyl-D-glucosamine + 24 UDP  (cytosol)
   Genes: UWI_RS0122555

73. isohexadecanoyl-lipoteichoic acid synthesis (n=24), linked, N-acetylglucosamine substituted (TECA5SI16), EC 2.7.8.-
   Isohexadecanoyllipoteichoic acid (n=24), linked, unsubstituted + 24 UDP-N-acetyl-alpha-D-glucosamine(2-) ⇌ 24 H+ + Isohexadecanoyllipoteichoic acid (n=24), linked, N-acetyl-D-glucosamine + 24 UDP  (cytosol)
   Genes: UWI_RS0122555

74. UDP-N-acetylenolpyruvoylglucosamine reductase (UAPGR), EC 1.1.1.158
   H+ + NADPH + UDP-N-acetyl-3-O-(1-carboxyvinyl)-D-glucosamine → NADP+ + UDP-N-acetylmuramate  (cytosol)
   Genes: UWI_RS0105620 or WP_000946323.1 or WP_000437042.1 or UWI_RS0123115 or UWI_RS0116025

75. UDP-N-acetylmuramoyl-L-alanine synthetase (UAMAS), EC 6.3.2.8
   L-alanine + ATP + UDP-N-acetylmuramate → ADP + H+ + phosphate + UDP-N-acetylmuramoyl-L-alanine  (cytosol)
   Genes: UWI_RS0101540 or WP_000012487.1

76. UDP-N-acetylmuramoyl-L-alanyl-D-glutamate synthetase (UAMAGS), EC 6.3.2.9
   ATP + D-Glutamate + UDP-N-acetylmuramoyl-L-alanine → ADP + H+ + phosphate + UDP-N-acetylmuramoyl-L-alanyl-D-glutamate  (cytosol)
   Genes: UWI_RS0105605 or WP_000860124.1

77. UDP-N-acetylmuramoyl-L-alanyl-D-glutamate:L-lysine ligase (AMAGLL)
   ATP + L-lysine + UDP-N-acetylmuramoyl-L-alanyl-D-glutamate ⇌ ADP + H+ + phosphate + UDP-N-acetylmuramoyl-L-alanyl-alpha-D-glutamyl-L-lysine  (cytosol)
   Genes: WP_001206419.1 or UWI_RS0103775

78. UDP-N-acetylmuramoyl-L-alanyl-D-glutamyl-meso-2,6-diaminopimelate synthetase (UAAGDS), EC 6.3.2.13
   meso-2,6-Diaminoheptanedioate + ATP + UDP-N-acetylmuramoyl-L-alanyl-D-glutamate → ADP + H+ + phosphate + UDP-N-acetylmuramoyl-L-alanyl-D-gamma-glutamyl-meso-2,6-diaminopimelate  (cytosol)
   Genes: UWI_RS0105595 or UWI_RS0111940

79. UDP-N-acetylmuramoyl-L-alanyl-D-glutamyl-meso-2,6-diaminopimeloyl-D-alanyl-D-alanine synthetase (UGMDDS), EC 6.3.2.15
   D-Alanyl-D-alanine + ATP + UDP-N-acetylmuramoyl-L-alanyl-D-gamma-glutamyl-meso-2,6-diaminopimelate → ADP + H+ + phosphate + UDP-N-acetylmuramoyl-L-alanyl-D-glutamyl-meso-2,6-diaminopimeloyl-D-alanyl-D-alanine  (cytosol)

80. Undecaprenyl diphosphate synthase (UDCPDPS), EC 2.5.1.31
   Farnesyl diphosphate + 8 Isopentenyl diphosphate → 8 Diphosphate + Undecaprenyl diphosphate  (cytosol)
   Genes: UWI_RS0106075

81. URFGTT, EC 2.1.1.-
   2-Octaprenyl-6-methoxy-1,4-benzoquinone + S-Adenosyl-L-methionine → 2-Octaprenyl-3-methyl-6-methoxy-1,4-benzoquinone + S-Adenosyl-L-homocysteine + H+  (cytosol)
   Genes: 1163722.3.3217_13.peg

Genes: UWI_RS0122555, WP_000960339.1, UWI_RS0119740, UWI_RS0117335, UWI_RS0117340, UWI_RS0117345, WP_000807310.1, UWI_RS0110635, UWI_RS0117350, WP_001206419.1, UWI_RS0103775, WP_000893058.1, UWI_RS0105600, WP_000625677.1, UWI_RS0124765, 1163722.3.4045_5_4.peg, UWI_RS0106715, WP_000258966.1, WP_000610860.1, UWI_RS0105925, UWI_RS0107260, UWI_RS0125625, UWI_RS0122220, UWI_RS0121665, UWI_RS0116925, UWI_RS0112940, UWI_RS0116445, UWI_RS0118930, 1163722.3.4691_3.peg, UWI_RS0121440, WP_000731014.1, WP_000451992.1, UWI_RS0118165, UWI_RS0105595, UWI_RS0111940, UWI_RS0103835, UWI_RS0105615, WP_000724755.1, WP_001035068.1, WP_001265415.1, UWI_RS0106465, UWI_RS0105605, WP_000860124.1, UWI_RS0101540, WP_000012487.1, UWI_RS0105620, WP_000946323.1, WP_000437042.1, UWI_RS0123115, UWI_RS0116025, WP_000010577.1, UWI_RS0111340, WP_001104979.1, WP_000796248.1, UWI_RS0117275, WP_001104267.1, UWI_RS0126525, UWI_RS0106075, 1163722.3.3217_13.peg